D-sorbitol biosynthesis I in an organism or community that the file does not name
Subsystem of filtered-Reactions.tbl (DriesClose/Validation-PaRMMoSaHN), a genome-scale metabolic model of an organism or community that the file does not name. It holds 4 reactions and 1 gene.

1. D-glucose-6-phosphate aldose-ketose-isomerase (rxn00558_c0), EC 5.3.1.9
   D-glucose-6-phosphate <=> D-fructose-6-phosphate  (cytosol)
   Genes: KDHFCO_12730

2. beta-D-Glucose 6-phosphate ketol-isomerase (rxn02380_c0), EC 5.3.1.9
   beta-D-Glucose 6-phosphate <=> D-fructose-6-phosphate  (cytosol)
   Genes: KDHFCO_12730

3. alpha-D-Glucose 6-phosphate ketol-isomerase (rxn01977_c0), EC 5.3.1.9
   D-glucose-6-phosphate <=> beta-D-Glucose 6-phosphate  (cytosol)
   Genes: KDHFCO_12730

4. alpha-D-Glucose 6-phosphate ketol-isomerase (rxn15364_c0), EC 5.3.1.9
   6-O-phosphonato-alpha-D-glucopyranose <=> 6-O-phosphonato-beta-D-fructofuranose  (cytosol)
   Genes: KDHFCO_12730